A KEGG organism pathway
Organism: Bordetella holmesii 44057 (Prokaryotes > Bacteria > Betaproteobacteria > Bordetella)
The steps and any description are KEGG's general ones. This genome's genes are matched to them by orthology.
Only part of this genome's gene assignments is listed here.

## Genes
  ligA (D558_2231): DNA ligase (NAD+) [K01972; EC 6.5.1.2]
  D558_2548: DNA polymerase III subunit alpha [K02337; EC 2.7.7.7]
  dnaN (D558_1351): DNA polymerase III subunit beta [K02338; EC 2.7.7.7]
  D558_2311: DNA polymerase III subunit chi [K02339; EC 2.7.7.7]
  holA (D558_0768): DNA polymerase III subunit delta [K02340; EC 2.7.7.7]
  holB (D558_3428): DNA polymerase III subunit delta' [K02341; EC 2.7.7.7]
  D558_0791: DNA polymerase III subunit epsilon [K02342; EC 2.7.7.7]
  dnaQ (D558_2072): DNA polymerase III subunit epsilon [K02342; EC 2.7.7.7]
  dnaX (D558_3079): DNA polymerase III subunit gamma/tau [K02343; EC 2.7.7.7]
  ssb (D558_1468): single-strand DNA-binding protein [K03111]
  mutS (D558_0095): DNA mismatch repair protein MutS [K03555]
  mutL (D558_0993): DNA mismatch repair protein MutL [K03572]
  xseA (D558_2699): exodeoxyribonuclease VII large subunit [K03601; EC 3.1.11.6]
  xseB (D558_2572): exodeoxyribonuclease VII small subunit [K03602; EC 3.1.11.6]
  recJ (D558_3891): single-stranded-DNA-specific exonuclease [K07462; EC 3.1.-.-]

This pathway is Mismatch repair - Bordetella holmesii 44057.
KEGG pathway bhm03430
Class: Genetic Information Processing > Replication and repair
